Cardiolipin Biosynthesis CL(a-13:0/18:2(9Z,11Z)/i-19:0/i-22:0) (SMP0043571, PW044475)

Organism: Homo sapiens
Category: Disease

Steps
1. NADH + Dihydroxyacetone phosphate + Hydrogen Ion => NAD + Glycerol 3-phosphate; enzyme: Glycerol-3-phosphate dehydrogenase [NAD(+)], cytoplasmic (GPD1)
2. Anteisotridecanoyl-CoA + Glycerol 3-phosphate => Coenzyme A + LPA(a-13:0/0:0); enzyme: Glycerol-3-phosphate acyltransferase 1, mitochondrial (GPAM)
3. LPA(a-13:0/0:0) + (9Z,11Z)-Octadecadienoyl-CoA => Coenzyme A + PA(a-13:0/18:2(9Z,11Z)); enzyme: 1-acyl-sn-glycerol-3-phosphate acyltransferase epsilon (AGPAT5)
4. Cytidine triphosphate + PA(a-13:0/18:2(9Z,11Z)) => CDP-DG(a-13:0/18:2(9Z,11Z)) + Pyrophosphate; enzyme: Phosphatidate cytidylyltransferase 2 (CDS2); EC 2.7.7.41
5. CDP-DG(a-13:0/18:2(9Z,11Z)) + Glycerol 3-phosphate => Cytidine monophosphate + PGP(a-13:0/18:2(9Z,11Z)); enzyme: CDP-diacylglycerol--glycerol-3-phosphate 3-phosphatidyltransferase, mitochondrial (PGS1); EC 2.7.8.5
6. Water + PGP(a-13:0/18:2(9Z,11Z)) => PG(a-13:0/18:2(9Z,11Z)) + Phosphate; enzyme: Phosphatidylglycerophosphatase and protein-tyrosine phosphatase 1 (PTPMT1)
7. PG(a-13:0/18:2(9Z,11Z)) + CDP-DG(i-19:0/i-22:0) => Cytidine monophosphate + CL(a-13:0/18:2(9Z,11Z)/i-19:0/i-22:0); enzyme: Cardiolipin synthase (CRLS1)

Linked pathways
Glycolysis via Dihydroxyacetone phosphate

Proteins
Phosphatidate cytidylyltransferase 2 (CDS2, O95674); Cardiolipin synthase (CRLS1, Q9UJA2); CDP-diacylglycerol--glycerol-3-phosphate 3-phosphatidyltransferase, mitochondrial (PGS1, Q32NB8); Glycerol-3-phosphate acyltransferase 1, mitochondrial (GPAM, Q9HCL2); Glycerol-3-phosphate dehydrogenase [NAD(+)], cytoplasmic (GPD1, P21695); Phosphatidylglycerophosphatase and protein-tyrosine phosphatase 1 (PTPMT1, Q8WUK0); 1-acyl-sn-glycerol-3-phosphate acyltransferase epsilon (AGPAT5, Q9NUQ2)

Metabolites
(9Z,11Z)-Octadecadienoyl-CoA; Anteisotridecanoyl-CoA; CDP-DG(a-13:0/18:2(9Z,11Z)); CDP-DG(i-19:0/i-22:0); CL(a-13:0/18:2(9Z,11Z)/i-19:0/i-22:0); Coenzyme A; Cytidine monophosphate; Cytidine triphosphate; Dihydroxyacetone phosphate; Glycerol 3-phosphate; Hydrogen Ion; LPA(a-13:0/0:0); NAD; NADH; PA(a-13:0/18:2(9Z,11Z)); PG(a-13:0/18:2(9Z,11Z)); PGP(a-13:0/18:2(9Z,11Z)); Phosphate; Pyrophosphate; Water

Summary
Cardiolipin (CL) is an important component of the inner mitochondrial membrane where it constitutes about 20% of the total lipid composition. It is essential for the optimal function of numerous enzymes that are involved in mitochondrial energy metabolism. (Wikipedia) Cardiolipin biosynthesis occurs mainly in the mitochondria, but there also exists an alternative synthesis route for CDP-diacylglycerol that takes place in the endoplasmic reticulum. This second route may supplement this pathway. All membrane-localized enzymes are coloured dark green in the image. First, dihydroxyacetone phosphate (or glycerone phosphate) from glycolysis is used by the cytosolic enzyme glycerol-3-phosphate dehydrogenase [NAD(+)] to synthesize sn-glycerol 3-phosphate. Second, the mitochondrial outer membrane enzyme glycerol-3-phosphate acyltransferase esterifies an acyl-group to the sn-1 position of sn-glycerol 3-phosphate to form 1-acyl-sn-glycerol 3-phosphate (lysophosphatidic acid or LPA). Third, the enzyme 1-acyl-sn-glycerol-3-phosphate acyltransferase converts LPA into phosphatidic acid (PA or 1,2-diacyl-sn-glycerol 3-phosphate) by esterifying an acyl-group to the sn-2 position of the glycerol backbone. PA is then transferred to the inner mitochondrial membrane to continue cardiolipin synthesis. Fourth, magnesium-dependent phosphatidate cytidylyltransferase catalyzes the conversion of PA into CDP-diacylglycerol. Fifth, CDP-diacylglycerol--glycerol-3-phosphate 3-phosphatidyltransferase synthesizes phosphatidylglycerophosphate (PGP). Sixth, phosphatidylglycerophosphatase and protein-tyrosine phosphatase dephosphorylates PGP to form phosphatidylglycerol (PG). Last, cardiolipin synthase catalyzes the synthesis of cardiolipin by transferring a phosphatidyl group from a second CDP-diacylglycerol to PG. It requires a divalent metal cation cofactor. Newly synthesized cardiolipins undergo remodeling, a process carried out by the enzyme tafazzin. A mutated tafazzin gene disrupts this post-synthetic remodeling and causes Barth syndrome (BTHS), an X-linked human disease (PMID: 16973164). BTHS patients seem to lack acyl specificity and consequently, many potential cardiolipin species can exist (PMID: 16226238).

References
PMID 16678169, PMID 21173190, PMID 22409430, PMID 18238778, PMID 16460752, PMID 24549054, PMID 7772607, PMID 14702039, PMID 17974005